A KEGG organism pathway
Organism: Chaetura pelagica (chimney swift) (Eukaryotes > Animals > Birds > other Neoaves) (part 5 of 12)
Genes are placed on KEGG's reference pathway by orthology. The organism may not use every step.

Reaction sequence 76 (genes listed for only part of it):
(3) 5'-Phosphoribosylglycinamide <=> 5'-Phosphoribosyl-N-formylglycinamide. 10-Formyltetrahydrofolate + 5'-Phosphoribosylglycinamide <=> Tetrahydrofolate + 5'-Phosphoribosyl-N-formylglycinamide (R04325, EC 2.1.2.2). Catalysed by phosphoribosylamine--glycine ligase / phosphoribosylglycinamide formyltransferase / phosphoribosylformylglycinamidine cyclo-ligase: GART, 104395018.
(4) 5'-Phosphoribosyl-N-formylglycinamide <=> 2-(Formamido)-N1-(5'-phosphoribosyl)acetamidine. Reaction R04463. No gene is listed for this step.
(5) 2-(Formamido)-N1-(5'-phosphoribosyl)acetamidine <=> Aminoimidazole ribotide. ATP + 2-(Formamido)-N1-(5'-phosphoribosyl)acetamidine <=> ADP + Orthophosphate + Aminoimidazole ribotide (R04208, EC 6.3.3.1). Catalysed by phosphoribosylamine--glycine ligase / phosphoribosylglycinamide formyltransferase / phosphoribosylformylglycinamidine cyclo-ligase: GART, 104395018.
(6) Aminoimidazole ribotide <=> 5-Carboxyamino-1-(5-phospho-D-ribosyl)imidazole. Reaction R07404. No gene is listed for this step.
(7) 5-Carboxyamino-1-(5-phospho-D-ribosyl)imidazole <=> 1-(5-Phospho-D-ribosyl)-5-amino-4-imidazolecarboxylate. Reaction R07405. No gene is listed for this step.
Alternative to steps 6-7: Aminoimidazole ribotide <=> 1-(5-Phospho-D-ribosyl)-5-amino-4-imidazolecarboxylate. 1-(5-Phospho-D-ribosyl)-5-amino-4-imidazolecarboxylate <=> Aminoimidazole ribotide + CO2 (R04209, EC 4.1.1.21). Catalysed by phosphoribosylaminoimidazole carboxylase / phosphoribosylaminoimidazole-succinocarboxamide synthase: 104393033.
(8) 1-(5-Phospho-D-ribosyl)-5-amino-4-imidazolecarboxylate <=> 1-(5'-Phosphoribosyl)-5-amino-4-(N-succinocarboxamide)-imidazole. ATP + 1-(5-Phospho-D-ribosyl)-5-amino-4-imidazolecarboxylate + L-Aspartate <=> ADP + Orthophosphate + 1-(5'-Phosphoribosyl)-5-amino-4-(N-succinocarboxamide)-imidazole (R04591, EC 6.3.2.6). Catalysed by phosphoribosylaminoimidazole carboxylase / phosphoribosylaminoimidazole-succinocarboxamide synthase: 104393033.
(9) 1-(5'-Phosphoribosyl)-5-amino-4-(N-succinocarboxamide)-imidazole <=> 1-(5'-Phosphoribosyl)-5-amino-4-imidazolecarboxamide. 1-(5'-Phosphoribosyl)-5-amino-4-(N-succinocarboxamide)-imidazole <=> Fumarate + 1-(5'-Phosphoribosyl)-5-amino-4-imidazolecarboxamide (R04559, EC 4.3.2.2). Catalysed by adenylosuccinate lyase: ADSL.
(10) 1-(5'-Phosphoribosyl)-5-amino-4-imidazolecarboxamide <=> 1-(5'-Phosphoribosyl)-5-formamido-4-imidazolecarboxamide. 10-Formyltetrahydrofolate + 1-(5'-Phosphoribosyl)-5-amino-4-imidazolecarboxamide <=> Tetrahydrofolate + 1-(5'-Phosphoribosyl)-5-formamido-4-imidazolecarboxamide (R04560, EC 2.1.2.3). Catalysed by phosphoribosylaminoimidazolecarboxamide formyltransferase / IMP cyclohydrolase: ATIC (104388145).
(11) 1-(5'-Phosphoribosyl)-5-formamido-4-imidazolecarboxamide <=> IMP. IMP + H2O <=> 1-(5'-Phosphoribosyl)-5-formamido-4-imidazolecarboxamide (R01127, EC 3.5.4.10). Catalysed by phosphoribosylaminoimidazolecarboxamide formyltransferase / IMP cyclohydrolase: ATIC.

Reaction sequence 77 (genes listed for only part of it):
(1) L-Lysine <=> N6-(L-1,3-Dicarboxypropyl)-L-lysine. N6-(L-1,3-Dicarboxypropyl)-L-lysine + NADP+ + H2O <=> L-Lysine + 2-Oxoglutarate + NADPH + H+ (R00716, EC 1.5.1.8). Catalysed by alpha-aminoadipic semialdehyde synthase: AASS (104394675).
(2) N6-(L-1,3-Dicarboxypropyl)-L-lysine <=> L-2-Aminoadipate 6-semialdehyde. N6-(L-1,3-Dicarboxypropyl)-L-lysine + NAD+ + H2O <=> L-Glutamate + L-2-Aminoadipate 6-semialdehyde + NADH + H+ (R02313, EC 1.5.1.9). Catalysed by alpha-aminoadipic semialdehyde synthase: AASS.
(3) L-2-Aminoadipate 6-semialdehyde <=> L-2-Aminoadipate. L-2-Aminoadipate 6-semialdehyde + NAD+ + H2O <=> L-2-Aminoadipate + NADH + H+ (R03102, EC 1.2.1.31). Catalysed by aldehyde dehydrogenase family 7 member A1: ALDH7A1. Alternatively: L-2-Aminoadipate 6-semialdehyde + NADP+ + H2O <=> L-2-Aminoadipate + NADPH + H+ (R03103, EC 1.2.1.31). Catalysed by aldehyde dehydrogenase family 7 member A1: ALDH7A1.
(4) L-2-Aminoadipate <=> 2-Oxoadipate. L-2-Aminoadipate + 2-Oxoglutarate <=> 2-Oxoadipate + L-Glutamate (R01939, EC 2.6.1.39). Catalysed by kynurenine/2-aminoadipate aminotransferase: AADAT (104387228).
(5) 2-Oxoadipate + Enzyme N6-(lipoyl)lysine => [Dihydrolipoyllysine-residue succinyltransferase] S-glutaryldihydrolipoyllysine. 2-Oxoadipate + Enzyme N6-(lipoyl)lysine <=> [Dihydrolipoyllysine-residue succinyltransferase] S-glutaryldihydrolipoyllysine + CO2 (R01940, EC 1.2.4.-). Catalysed by 2-oxoadipate dehydrogenase E1 component: DHTKD1 (104391942). Alternatively: 2-Oxoadipate + Thiamin diphosphate <=> 4-Carboxy-1-hydroxybutyryl-ThPP + CO2 (R13166, EC 1.2.4.-). Catalysed by 2-oxoadipate dehydrogenase E1 component: DHTKD1. Then: 4-Carboxy-1-hydroxybutyryl-ThPP + Enzyme N6-(lipoyl)lysine <=> [Dihydrolipoyllysine-residue succinyltransferase] S-glutaryldihydrolipoyllysine + Thiamin diphosphate (R13167, EC 1.2.4.-). Catalysed by 2-oxoadipate dehydrogenase E1 component: DHTKD1.
(6) [Dihydrolipoyllysine-residue succinyltransferase] S-glutaryldihydrolipoyllysine => Glutaryl-CoA. Glutaryl-CoA + Enzyme N6-(dihydrolipoyl)lysine <=> CoA + [Dihydrolipoyllysine-residue succinyltransferase] S-glutaryldihydrolipoyllysine (R02571, EC 2.3.1.61). Catalysed by 2-oxoglutarate dehydrogenase E2 component (dihydrolipoamide succinyltransferase): DLST.
Alternative to steps 5-6: 2-Oxoadipate <=> Glutaryl-CoA. 2-Oxoadipate + CoA + NAD+ <=> Glutaryl-CoA + CO2 + NADH + H+ (R01933, EC 1.2.1.-). Catalysed by dihydrolipoyl dehydrogenase: DLD; 2-oxoglutarate dehydrogenase E2 component (dihydrolipoamide succinyltransferase): DLST; 2-oxoadipate dehydrogenase E1 component: DHTKD1.
(7) New starting compound: Enzyme N6-(dihydrolipoyl)lysine <=> Enzyme N6-(lipoyl)lysine. Reaction R07618 (DLD), as in step 6 of reaction sequence 4.
(8) From the product of step 6: Glutaryl-CoA <=> Crotonoyl-CoA. Reaction R02488. No gene is listed for this step.
(9) Crotonoyl-CoA <=> (S)-3-Hydroxybutanoyl-CoA. Reaction R03026 (EHHADH, HADHA), as in step 26 of reaction sequence 2.
(10) (S)-3-Hydroxybutanoyl-CoA <=> Acetoacetyl-CoA. Reaction R01975 (HADH, EHHADH), as in step 27 of reaction sequence 2.

Reaction sequence 78:
(1) L-Leucine <=> 4-Methyl-2-oxopentanoate. L-Leucine + 2-Oxoglutarate <=> 4-Methyl-2-oxopentanoate + L-Glutamate (R01090, EC 2.6.1.42). Catalysed by branched-chain amino acid aminotransferase: BCAT1 (104393507).
(2) 4-Methyl-2-oxopentanoate + Enzyme N6-(lipoyl)lysine => [Dihydrolipoyllysine-residue (2-methylpropanoyl)transferase] S-(3-methylbutanoyl)dihydrolipoyllysine. 4-Methyl-2-oxopentanoate + Thiamin diphosphate <=> 3-Methyl-1-hydroxybutyl-ThPP + CO2 (R07601, EC 1.2.4.4). Catalysed by 2-oxoisovalerate dehydrogenase E1 component subunit beta: BCKDHB (104393569). Then: 3-Methyl-1-hydroxybutyl-ThPP + Enzyme N6-(lipoyl)lysine <=> [Dihydrolipoyllysine-residue (2-methylpropanoyl)transferase] S-(3-methylbutanoyl)dihydrolipoyllysine + Thiamin diphosphate (R07602, EC 1.2.4.4). Catalysed by 2-oxoisovalerate dehydrogenase E1 component subunit beta: BCKDHB.
(3) [Dihydrolipoyllysine-residue (2-methylpropanoyl)transferase] S-(3-methylbutanoyl)dihydrolipoyllysine <=> 3-Methylbutanoyl-CoA + Enzyme N6-(dihydrolipoyl)lysine. 3-Methylbutanoyl-CoA + Enzyme N6-(dihydrolipoyl)lysine <=> CoA + [Dihydrolipoyllysine-residue (2-methylpropanoyl)transferase] S-(3-methylbutanoyl)dihydrolipoyllysine (R04097, EC 2.3.1.168). Catalysed by 2-oxoisovalerate dehydrogenase E2 component (dihydrolipoyl transacylase): DBT (104396877).
(4) Enzyme N6-(dihydrolipoyl)lysine <=> Enzyme N6-(lipoyl)lysine. Reaction R07618 (DLD), as in step 6 of reaction sequence 4.
(5) From the product of step 3: 3-Methylbutanoyl-CoA <=> 3-Methylcrotonyl-CoA. 3-Methylbutanoyl-CoA + FAD <=> 3-Methylcrotonyl-CoA + FADH2 (R04095, EC 1.3.8.4, 1.3.8.7). Catalysed by acyl-CoA dehydrogenase: ACADM; isovaleryl-CoA dehydrogenase: IVD (104392099).
(6) 3-Methylcrotonyl-CoA <=> 3-Methylglutaconyl-CoA. ATP + 3-Methylcrotonyl-CoA + HCO3- <=> ADP + Orthophosphate + 3-Methylglutaconyl-CoA (R04138, EC 6.4.1.4). Catalysed by 3-methylcrotonyl-CoA carboxylase alpha subunit: MCCC1 (104390858); 3-methylcrotonyl-CoA carboxylase beta subunit: MCCC2 (104385896), 104386058.
(7) 3-Methylglutaconyl-CoA <=> (S)-3-Hydroxy-3-methylglutaryl-CoA. (S)-3-Hydroxy-3-methylglutaryl-CoA <=> 3-Methylglutaconyl-CoA + H2O (R02085, EC 4.2.1.18). Catalysed by methylglutaconyl-CoA hydratase: AUH (104393074).
(8) (S)-3-Hydroxy-3-methylglutaryl-CoA <=> Acetoacetate. (S)-3-Hydroxy-3-methylglutaryl-CoA <=> Acetyl-CoA + Acetoacetate (R01360, EC 4.1.3.4). Catalysed by hydroxymethylglutaryl-CoA lyase: HMGCLL1 (104390172), HMGCL (104391320).

Reaction sequence 79:
(1) 1-Phosphatidyl-D-myo-inositol <=> (GlcNAc)1 (Ino-P)1. UDP-N-acetyl-D-glucosamine + 1-Phosphatidyl-D-myo-inositol <=> UDP + G00143 (R05916, EC 2.4.1.198). Catalysed by phosphatidylinositol N-acetylglucosaminyltransferase subunit A: PIGA (104385395); phosphatidylinositol N-acetylglucosaminyltransferase subunit H: PIGH (104397717); phosphatidylinositol N-acetylglucosaminyltransferase subunit Q: PIGQ (104386782); phosphatidylinositol N-acetylglucosaminyltransferase subunit P: PIGP (104391184); dolichol phosphate-mannose biosynthesis regulatory protein: DPM2 (104391365); phosphatidylinositol N-acetylglucosaminyltransferase subunit Y: PIGY (104387175).
(2) (GlcNAc)1 (Ino-P)1 <=> (GlcN)1 (Ino-P)1. G00143 + H2O <=> G00144 + Acetate (R05917, EC 3.5.1.89). Catalysed by N-acetylglucosaminylphosphatidylinositol deacetylase: PIGL (104384824).
(3) (GlcN)1 (Ino-P)1 <=> (GlcN)1 (Ino(acyl)-P)1. G00144 + Palmitoyl-CoA <=> G00145 + CoA (R05918, EC 2.3.-.-). Catalysed by glucosaminylphosphatidylinositol acyltransferase: PIGW (104398895).
(4) (GlcN)1 (Ino(acyl)-P)1 <=> (GlcN)1 (Ino(acyl)-P)1 (Man)1. Dolichyl phosphate D-mannose + G00145 <=> Dolichyl phosphate + G00146 (R05919, EC 2.4.1.-). Catalysed by GPI mannosyltransferase 1 subunit M: PIGM (104394968); GPI mannosyltransferase 1 subunit X: PIGX (104387942).
(5) (GlcN)1 (Ino(acyl)-P)1 (Man)1 <=> (GlcN)1 (Ino(acyl)-P)1 (Man)2. G00146 + Dolichyl phosphate D-mannose <=> G13128 + Dolichyl phosphate (R12350, EC 2.4.1.-). Catalysed by GPI mannosyltransferase 2: PIGV (104394124).
(6) (GlcN)1 (Ino(acyl)-P)1 (Man)2 <=> (GlcN)1 (Ino(acyl)-P)1 (Man)2 (EtN)1 (P)1. G13128 + Phosphatidylethanolamine <=> G00148 + 1,2-Diacyl-sn-glycerol (R12351, EC 2.7.-.-). Catalysed by GPI ethanolamine phosphate transferase 1: PIGN (104391625).
(7) (GlcN)1 (Ino(acyl)-P)1 (Man)2 (EtN)1 (P)1 <=> (GlcN)1 (Ino(acyl)-P)1 (Man)3 (EtN)1 (P)1. Dolichyl phosphate D-mannose + G00148 <=> Dolichyl phosphate + G00149 (R05922, EC 2.4.1.-). Catalysed by GPI mannosyltransferase 3: PIGB (104386010).
(8) (GlcN)1 (Ino(acyl)-P)1 (Man)3 (EtN)1 (P)1 <=> (GlcN)1 (Ino(acyl)-P)1 (Man)3 (EtN)2 (P)2. Phosphatidylethanolamine + G00149 <=> 1,2-Diacyl-sn-glycerol + G13044 (R08107, EC 2.7.-.-). Catalysed by GPI ethanolamine phosphate transferase 2/3 subunit F: PIGF (104395251); GPI ethanolamine phosphate transferase 3 subunit O: PIGO (104390549).
(9) (GlcN)1 (Ino(acyl)-P)1 (Man)3 (EtN)2 (P)2 <=> (GlcN)1 (Ino(acyl)-P)1 (Man)3 (EtN)3 (P)3. Phosphatidylethanolamine + G13044 <=> 1,2-Diacyl-sn-glycerol + G13152 (R12702, EC 2.7.-.-). Catalysed by GPI ethanolamine phosphate transferase 2/3 subunit F: PIGF; ethanolamine phosphate transferase 2 subunit G: PIGG (104393998).

Reaction sequence 80 (genes listed for only part of it):
(1) Dolichyl phosphate D-mannose + [Protein]-L-serine <=> (Man)1 (Ser/Thr)1. Dolichyl phosphate D-mannose + [Protein]-L-serine <=> Dolichyl phosphate + G13027 (R07620, EC 2.4.1.109). Catalysed by dolichyl-phosphate-mannose-protein mannosyltransferase: POMT2 (104385449), POMT1 (104389832).
(2) (Man)1 (Ser/Thr)1 <=> (GlcNAc)1 (Man)1 (Ser/Thr)1. UDP-N-acetyl-D-glucosamine + G13027 <=> UDP + G13087 (R11407, EC 2.4.1.312). Catalysed by protein O-mannose beta-1,4-N-acetylglucosaminyltransferase: POMGNT2 (104397524).
(3) (GlcNAc)1 (Man)1 (Ser/Thr)1 <=> O-mannose core M3. G13087 + UDP-N-acetyl-D-galactosamine <=> O-mannose core M3 + UDP (R12292, EC 2.4.1.313). Catalysed by beta-1,3-N-acetylgalactosaminyltransferase 2: B3GALNT2 (104388703).
(4) O-mannose core M3 <=> Phospho-core M3. O-mannose core M3 + ATP <=> Phospho-core M3 + ADP (R12293, EC 2.7.1.183). Catalysed by glycoprotein-mannosyl O6-kinase: POMK (104398867).
(5) New starting compound: CTP + D-Ribitol 5-phosphate <=> CDP-ribitol. CTP + D-Ribitol 5-phosphate <=> Diphosphate + CDP-ribitol (R02921, EC 2.7.7.40). Catalysed by D-ribitol-5-phosphate cytidylyltransferase: CRPPA (104386348).
(6) CDP-ribitol + Phospho-core M3 <=> (GalNAc)1 (GlcNAc)1 (Man)1 (Rib-ol)1 (P)2 (Ser/Thr)1. Phospho-core M3 + CDP-ribitol <=> G13093 + CMP (R12294, EC 2.7.8.-). Catalysed by fukutin: FKTN (104389198).
(7) (GalNAc)1 (GlcNAc)1 (Man)1 (Rib-ol)1 (P)2 (Ser/Thr)1 <=> (GalNAc)1 (GlcNAc)1 (Man)1 (Rib-ol)2 (P)3 (Ser/Thr)1. Reaction R12295. No gene is listed for this step.
(8) (GalNAc)1 (GlcNAc)1 (Man)1 (Rib-ol)2 (P)3 (Ser/Thr)1 <=> (GalNAc)1 (GlcNAc)1 (Man)1 (Rib-ol)2 (Xyl)1 (P)3 (Ser/Thr)1. UDP-D-xylose + G13094 <=> UDP + G13095 (R12244, EC 2.4.2.61). Catalysed by alpha-dystroglycan beta1,4-xylosyltransferase: RXYLT1 (104388854).
(9) (GalNAc)1 (GlcNAc)1 (Man)1 (Rib-ol)2 (Xyl)1 (P)3 (Ser/Thr)1 <=> (GalNAc)1 (GlcA)1 (GlcNAc)1 (Man)1 (Rib-ol)2 (Xyl)1 (P)3 (Ser/Thr)1. Reaction R12296. No gene is listed for this step.
(10) (GalNAc)1 (GlcA)1 (GlcNAc)1 (Man)1 (Rib-ol)2 (Xyl)1 (P)3 (Ser/Thr)1 <=> (GalNAc)1 (GlcA)1 (GlcNAc)1 (Man)1 (Rib-ol)2 (Xyl)2 (P)3 (Ser/Thr)1. G13096 + UDP-D-xylose <=> G13097 + UDP (R12297, EC 2.4.2.-). Catalysed by glycosyltransferase-like protein LARGE: LARGE2 (104390458), LARGE1 (104395998).
(11) (GalNAc)1 (GlcA)1 (GlcNAc)1 (Man)1 (Rib-ol)2 (Xyl)2 (P)3 (Ser/Thr)1 <=> (GalNAc)1 (GlcA)2 (GlcNAc)1 (Man)1 (Rib-ol)2 (Xyl)2 (P)3 (Ser/Thr)1. G13097 + UDP-D-glucuronate <=> G13098 + UDP (R12298, EC 2.4.1.-). Catalysed by glycosyltransferase-like protein LARGE: LARGE2, LARGE1.

Reaction sequence 81 (genes listed for only part of it):
(1) L-Methionine <=> S-Adenosyl-L-methionine. Reaction R00177 (MAT1A, MAT2B, 104393136, MAT2A), as in step 1 of reaction sequence 35.
(2) S-Adenosyl-L-methionine <=> S-Adenosylmethioninamine. S-Adenosyl-L-methionine + H+ <=> S-Adenosylmethioninamine + CO2 (R00178, EC 4.1.1.50). Catalysed by S-adenosylmethionine decarboxylase: AMD1 (104398289).
(3) S-Adenosylmethioninamine <=> 5'-Methylthioadenosine. S-Adenosylmethioninamine + Putrescine <=> 5'-Methylthioadenosine + Spermidine (R01920, EC 2.5.1.16). Catalysed by spermidine synthase: SRM (104395537).
(4) 5'-Methylthioadenosine <=> 5-Methylthio-D-ribose. Reaction R01401. No gene is listed for this step.
(5) 5-Methylthio-D-ribose <=> S-Methyl-5-thio-D-ribose 1-phosphate. Reaction R04143. No gene is listed for this step.
Alternative to steps 4-5: 5'-Methylthioadenosine <=> S-Methyl-5-thio-D-ribose 1-phosphate. 5'-Methylthioadenosine + Orthophosphate <=> Adenine + S-Methyl-5-thio-D-ribose 1-phosphate (R01402, EC 2.4.2.28). Catalysed by 5'-methylthioadenosine phosphorylase: MTAP (104385904); purine-nucleoside/S-methyl-5'-thioadenosine phosphorylase / adenosine deaminase: LACC1.
(6) S-Methyl-5-thio-D-ribose 1-phosphate <=> S-Methyl-5-thio-D-ribulose 1-phosphate. Reaction R04420. No gene is listed for this step.
(7) S-Methyl-5-thio-D-ribulose 1-phosphate <=> 2,3-Diketo-5-methylthiopentyl-1-phosphate. S-Methyl-5-thio-D-ribulose 1-phosphate <=> 2,3-Diketo-5-methylthiopentyl-1-phosphate + H2O (R07392, EC 4.2.1.109). Catalysed by methylthioribulose-1-phosphate dehydratase: APIP (104388412).
(8) 2,3-Diketo-5-methylthiopentyl-1-phosphate <=> 2-Hydroxy-3-keto-5-methylthiopentenyl-1-phosphate. Reaction R07393. No gene is listed for this step.
(9) 2-Hydroxy-3-keto-5-methylthiopentenyl-1-phosphate <=> 1,2-Dihydroxy-5-(methylthio)pent-1-en-3-one. Reaction R07394. No gene is listed for this step.
Alternative to steps 8-9: 2,3-Diketo-5-methylthiopentyl-1-phosphate <=> 1,2-Dihydroxy-5-(methylthio)pent-1-en-3-one. 2,3-Diketo-5-methylthiopentyl-1-phosphate + H2O <=> 1,2-Dihydroxy-5-(methylthio)pent-1-en-3-one + Orthophosphate (R07395, EC 3.1.3.77). Catalysed by enolase-phosphatase E1: ENOPH1 (104385271).
(10) 1,2-Dihydroxy-5-(methylthio)pent-1-en-3-one <=> 4-Methylthio-2-oxobutanoic acid. 1,2-Dihydroxy-5-(methylthio)pent-1-en-3-one + Oxygen <=> 4-Methylthio-2-oxobutanoic acid + Formate (R07364, EC 1.13.11.54). Catalysed by 1,2-dihydroxy-3-keto-5-methylthiopentene dioxygenase: ADI1 (104390150).
(11) 4-Methylthio-2-oxobutanoic acid <=> L-Methionine. 4-Methylthio-2-oxobutanoic acid + L-Glutamate <=> L-Methionine + 2-Oxoglutarate (R07396, EC 2.6.1.5). Catalysed by tyrosine aminotransferase: TAT.

Reaction sequence 82 (genes listed for only part of it):
(1) D-Ribulose 1,5-bisphosphate <=> 2-Phosphoglycolate + 3-Phospho-D-glycerate. Reaction R03140. No gene is listed for this step.
(2) 2-Phosphoglycolate <=> Glycolate. Reaction R01334. No gene is listed for this step.
(3) Glycolate + Oxygen <=> Glyoxylate + Hydrogen peroxide (R00475, EC 1.1.3.15). Catalysed by (S)-2-hydroxy-acid oxidase: HAO2 (104384976), HAO1 (104397171).
(4) Hydrogen peroxide => Oxygen. 2 Hydrogen peroxide <=> Oxygen + 2 H2O (R00009, EC 1.11.1.6). Catalysed by catalase: CAT (104397491).
(5) From the product of step 3: Glyoxylate + L-Glutamate <=> 2-Oxoglutarate + Glycine. Glycine + 2-Oxoglutarate <=> Glyoxylate + L-Glutamate (R00372, EC 2.6.1.44). Catalysed by alanine-glyoxylate transaminase / (R)-3-amino-2-methylpropionate-pyruvate transaminase: AGXT2 (104398626); alanine-glyoxylate transaminase / serine-glyoxylate transaminase / serine-pyruvate transaminase: AGXT (104387930).
Alternative to step 5: Glyoxylate <=> Glycine. L-Alanine + Glyoxylate <=> Pyruvate + Glycine (R00369, EC 2.6.1.44). Catalysed by alanine-glyoxylate transaminase / (R)-3-amino-2-methylpropionate-pyruvate transaminase: AGXT2; alanine-glyoxylate transaminase / serine-glyoxylate transaminase / serine-pyruvate transaminase: AGXT.
(6) Glycine <=> L-Serine. Reaction R00945 (SHMT1, SHMT2), as in step 1 of reaction sequence 28.
(7) L-Serine + Glyoxylate <=> Hydroxypyruvate + Glycine (R00588, EC 2.6.1.45). Catalysed by alanine-glyoxylate transaminase / serine-glyoxylate transaminase / serine-pyruvate transaminase: AGXT.
(8) Hydroxypyruvate <=> D-Glycerate. D-Glycerate + NAD+ <=> Hydroxypyruvate + NADH + H+ (R01388, EC 1.1.1.81). Catalysed by glyoxylate/hydroxypyruvate reductase: GRHPR (104395793). Alternatively: D-Glycerate + NADP+ <=> Hydroxypyruvate + NADPH + H+ (R01392, EC 1.1.1.79, 1.1.1.81). Catalysed by glyoxylate/hydroxypyruvate reductase: GRHPR.
(9) D-Glycerate <=> 3-Phospho-D-glycerate. Reaction R01514. No gene is listed for this step.
(10) From the product of step 7: Glycine <=> Ammonia. Reaction R01221 (GLDC, DLD, AMT, GCSH), as in step 4 of reaction sequence 40.

Reaction sequence 83 (genes listed for only part of it):
(1) GTP <=> Formamidopyrimidine nucleoside triphosphate. Reaction R00428 (GCH1), as in step 1 of reaction sequence 22.
(2) Formamidopyrimidine nucleoside triphosphate <=> 2,5-Diaminopyrimidine nucleoside triphosphate. Reaction R05046 (GCH1), as in step 2 of reaction sequence 22.
(3) 2,5-Diaminopyrimidine nucleoside triphosphate <=> 2,5-Diamino-6-(5'-triphosphoryl-3',4'-trihydroxy-2'-oxopentyl)-amino-4-oxopyrimidine. Reaction R05048 (GCH1), as in step 3 of reaction sequence 22.
(4) 2,5-Diamino-6-(5'-triphosphoryl-3',4'-trihydroxy-2'-oxopentyl)-amino-4-oxopyrimidine <=> 7,8-Dihydroneopterin 3'-triphosphate. Reaction R04639 (GCH1), as in step 4 of reaction sequence 22.
(5) 7,8-Dihydroneopterin 3'-triphosphate <=> Dihydroneopterin phosphate. Reaction R04638. No gene is listed for this step.
(6) Dihydroneopterin phosphate <=> 7,8-Dihydroneopterin. Reaction R04621. No gene is listed for this step.
Alternative to steps 5-6: 7,8-Dihydroneopterin 3'-triphosphate <=> 7,8-Dihydroneopterin. 7,8-Dihydroneopterin 3'-triphosphate + 3 H2O <=> 7,8-Dihydroneopterin + 3 Orthophosphate (R04620, EC 3.1.3.1). Catalysed by alkaline phosphatase: ALPL (104387076), 104391066, 104391076.
(7) 7,8-Dihydroneopterin <=> 6-(Hydroxymethyl)-7,8-dihydropterin. Reaction R03504. No gene is listed for this step.
(8) 6-(Hydroxymethyl)-7,8-dihydropterin <=> 6-Hydroxymethyl-7,8-dihydropterin diphosphate. Reaction R03503. No gene is listed for this step.
(9) From the product of step 7: 6-(Hydroxymethyl)-7,8-dihydropterin <=> Dihydropteroate. Reaction R03066. No gene is listed for this step.
(10) From the product of step 8: 6-Hydroxymethyl-7,8-dihydropterin diphosphate <=> Dihydropteroate. Reaction R03067. No gene is listed for this step.
(11) Dihydropteroate <=> Dihydrofolate. Reaction R02237. No gene is listed for this step.
(12) Dihydrofolate <=> Tetrahydrofolate. Tetrahydrofolate + NAD+ <=> Dihydrofolate + NADH + H+ (R00936, EC 1.5.1.3). Catalysed by dihydrofolate reductase: DHFR (104398305). Alternatively: Tetrahydrofolate + NADP+ <=> Dihydrofolate + NADPH + H+ (R00939, EC 1.5.1.3). Catalysed by dihydrofolate reductase: DHFR.

Reaction sequence 84 (genes listed for only part of it):
(1) L-Glutamate <=> L-Glutamyl-tRNA(Glu). tRNA(Glu) + L-Glutamate + ATP <=> L-Glutamyl-tRNA(Glu) + Diphosphate + AMP (R05578, EC 6.1.1.17). Catalysed by glutamyl-tRNA synthetase: EARS2 (104393123); bifunctional glutamyl/prolyl-tRNA synthetase: EPRS1 (104386190).
(2) L-Glutamyl-tRNA(Glu) <=> (S)-4-Amino-5-oxopentanoate. Reaction R04109. No gene is listed for this step.
(3) (S)-4-Amino-5-oxopentanoate <=> 5-Aminolevulinate. Reaction R02272. No gene is listed for this step.
(4) 5-Aminolevulinate <=> Porphobilinogen. 2 5-Aminolevulinate <=> Porphobilinogen + 2 H2O (R00036, EC 4.2.1.24). Catalysed by porphobilinogen synthase: ALAD (104385833).
(5) Porphobilinogen <=> Hydroxymethylbilane. 4 Porphobilinogen + H2O <=> Hydroxymethylbilane + 4 Ammonia (R00084, EC 2.5.1.61). Catalysed by hydroxymethylbilane synthase: HMBS (104398758).
(6) Hydroxymethylbilane <=> Uroporphyrinogen III. Hydroxymethylbilane <=> Uroporphyrinogen III + H2O (R03165, EC 4.2.1.75). Catalysed by uroporphyrinogen-III synthase: UROS (104392471).
(7) Uroporphyrinogen III <=> Coproporphyrinogen III. Uroporphyrinogen III <=> Coproporphyrinogen III + 4 CO2 (R03197, EC 4.1.1.37). Catalysed by uroporphyrinogen decarboxylase: UROD (104396801).
(8) Coproporphyrinogen III <=> Protoporphyrinogen IX. Coproporphyrinogen III + Oxygen <=> Protoporphyrinogen IX + 2 CO2 + 2 H2O (R03220, EC 1.3.3.3). Catalysed by coproporphyrinogen III oxidase: CPOX (104384944).
(9) Protoporphyrinogen IX <=> Protoporphyrin. Reaction R03222 or R09489 or R12605. No gene is listed for this step.
(10) Protoporphyrin <=> Heme. Protoporphyrin + Fe2+ <=> Heme + 2 H+ (R00310, EC 4.98.1.1). Catalysed by protoporphyrin/coproporphyrin ferrochelatase: FECH (104394106).

Reaction sequence 85 (genes listed for only part of it):
(1) L-Tryptophan <=> L-Formylkynurenine. Reaction R00678 (TDO2, 104384845), as in step 1 of reaction sequence 17.
(2) L-Formylkynurenine <=> L-Kynurenine. Reaction R01959 (AFMID), as in step 2 of reaction sequence 17.
(3) L-Kynurenine <=> 3-Hydroxy-L-kynurenine. Reaction R01960 (KMO), as in step 3 of reaction sequence 17.
(4) 3-Hydroxy-L-kynurenine <=> 3-Hydroxyanthranilate. Reaction R02668 (KYNU), as in step 4 of reaction sequence 17.
(5) 3-Hydroxyanthranilate <=> 2-Amino-3-carboxymuconate semialdehyde. Reaction R02665 (HAAO), as in step 5 of reaction sequence 17.
(6) 2-Amino-3-carboxymuconate semialdehyde <=> Quinolinate. Quinolinate + H2O <=> 2-Amino-3-carboxymuconate semialdehyde (R04293). Non-enzymatic.
(7) Quinolinate <=> Nicotinate D-ribonucleotide. Reaction R03348. No gene is listed for this step.
(8) Nicotinate D-ribonucleotide <=> Deamino-NAD+. ATP + Nicotinate D-ribonucleotide <=> Diphosphate + Deamino-NAD+ (R03005, EC 2.7.7.1, 2.7.7.18). Catalysed by nicotinamide mononucleotide adenylyltransferase: NMNAT2 (104386141), NMNAT3 (104395390), NMNAT1 (104395453).
(9) Deamino-NAD+ <=> NAD+. ATP + Deamino-NAD+ + L-Glutamine + H2O <=> AMP + Diphosphate + NAD+ + L-Glutamate (R00257, EC 6.3.5.1). Catalysed by NAD+ synthase (glutamine-hydrolysing): NADSYN1 (104397464).

Reaction sequence 86 (genes listed for only part of it):
(1) Pregnenolone <=> 17alpha-Hydroxypregnenolone. Reaction R03783 (104390883), as in step 1 of reaction sequence 19.
(2) 17alpha-Hydroxypregnenolone <=> 17alpha-Hydroxyprogesterone. 17alpha-Hydroxypregnenolone + NAD+ <=> 17alpha-Hydroxyprogesterone + NADH + H+ (R03327, EC 1.1.1.145, 5.3.3.1). Catalysed by 3beta-hydroxy-Delta5-steroid dehydrogenase / steroid Delta-isomerase: 104384975.
(3) 17alpha-Hydroxyprogesterone <=> 5alpha-Pregnan-17alpha-ol-3,20-dione. 5alpha-Pregnan-17alpha-ol-3,20-dione + NADP+ <=> 17alpha-Hydroxyprogesterone + NADPH + H+ (R13215, EC 1.3.1.22). Catalysed by 3-oxo-5-alpha-steroid 4-dehydrogenase 1: SRD5A1.
(4) 5alpha-Pregnan-17alpha-ol-3,20-dione <=> 5alpha-Pregnane-3alpha,17alpha-diol-20-one. Reaction R13216 or R13217. No gene is listed for this step.
(5) 5alpha-Pregnane-3alpha,17alpha-diol-20-one <=> Androsterone. 5alpha-Pregnane-3alpha,17alpha-diol-20-one + [Reduced NADPH---hemoprotein reductase] + Oxygen <=> Androsterone + Acetate + [Oxidized NADPH---hemoprotein reductase] + H2O (R13218, EC 1.14.14.32). Catalysed by steroid 17alpha-monooxygenase / 17alpha-hydroxyprogesterone deacetylase: 104390883.
(6) Androsterone <=> Androstan-3alpha,17beta-diol. Androstan-3alpha,17beta-diol + NAD+ <=> Androsterone + NADH + H+ (R13039, EC 1.1.1.-). Catalysed by hydroxysteroid 17beta dehydrogenase 11: HSD17B11 (104385354), 104385365. Alternatively: Androsterone + NADPH + H+ <=> Androstan-3alpha,17beta-diol + NADP+ (R13219, EC 1.1.1.64). Catalysed by testosterone 17beta-dehydrogenase (NADP+): HSD17B3.
(7) Androstan-3alpha,17beta-diol <=> Dihydrotestosterone. Androstan-3alpha,17beta-diol + NAD+ <=> Dihydrotestosterone + NADH + H+ (R04330, EC 1.1.1.-). Catalysed by retinol dehydrogenase / 3alpha-hydroxysteroid dehydrogenase: DHRS9 (104387373).

Reaction sequence 87 (genes listed for only part of it):
(1) Propanoyl-CoA <=> Propenoyl-CoA. Electron-transferring flavoprotein + Propanoyl-CoA <=> Reduced electron-transferring flavoprotein + Propenoyl-CoA (R04432, EC 1.3.8.1). Catalysed by butyryl-CoA dehydrogenase: ACADS. Alternatively: Propanoyl-CoA + Oxygen <=> Propenoyl-CoA + Hydrogen peroxide (R12356, EC 1.3.3.6). Catalysed by acyl-CoA oxidase: ACOX3, ACOX1.
(2) Propenoyl-CoA <=> 3-Hydroxypropionyl-CoA. 3-Hydroxypropionyl-CoA <=> Propenoyl-CoA + H2O (R03045, EC 4.2.1.17). Catalysed by enoyl-CoA hydratase / 3-hydroxyacyl-CoA dehydrogenase / 3,2-trans-enoyl-CoA isomerase: EHHADH; enoyl-CoA hydratase / long-chain 3-hydroxyacyl-CoA dehydrogenase: HADHA.
(3) 3-Hydroxypropionyl-CoA <=> 3-Hydroxypropanoate. 3-Hydroxypropanoate + CoA <=> 3-Hydroxypropionyl-CoA + H2O (R03158, EC 3.1.2.4). Catalysed by 3-hydroxyisobutyryl-CoA hydrolase: HIBCH (104386625).
(4) 3-Hydroxypropanoate <=> 3-Oxopropanoate. Reaction R01608. No gene is listed for this step.
(5) 3-Oxopropanoate <=> Acetyl-CoA. 3-Oxopropanoate + CoA + NAD+ <=> Acetyl-CoA + CO2 + NADH + H+ (R00705, EC 1.2.1.18, 1.2.1.27). Catalysed by malonate-semialdehyde dehydrogenase (acetylating) / methylmalonate-semialdehyde dehydrogenase: ALDH6A1 (104385425). Alternatively: 3-Oxopropanoate + CoA + NADP+ <=> Acetyl-CoA + CO2 + NADPH + H+ (R00706, EC 1.2.1.18). Catalysed by malonate-semialdehyde dehydrogenase (acetylating) / methylmalonate-semialdehyde dehydrogenase: ALDH6A1.

Reaction sequence 88 (genes listed for only part of it):
(1) [Protein]-L-serine + UDP-N-acetyl-D-galactosamine <=> Tn antigen. UDP-N-acetyl-D-galactosamine + [Protein]-L-serine <=> UDP + Tn antigen (R05907, EC 2.4.1.41). Catalysed by polypeptide N-acetylgalactosaminyltransferase: GALNT18 (104385745), GALNTL6 (104387281), GALNT7 (104387282), GALNT3 (104387367), GALNT14 (104387556), GALNT1 (104387722), GALNT12 (104387737), GALNT9 (104388773), GALNT17 (104390057), GALNT13 (104391736), GALNT5 (104391745), GALNT10 (104392698), GALNT2 (104394885), GALNT6 (104396052), GALNT11 (104396185), GALNT8 (104397233), GALNT15 (104397633), GALNT16 (104397674), GALNT4 (104397977).
(2) Tn antigen <=> Thomsen-Friedenreich antigen. UDP-D-galactose + Tn antigen <=> UDP + Thomsen-Friedenreich antigen (R05908, EC 2.4.1.122). Catalysed by glycoprotein-N-acetylgalactosamine 3-beta-galactosyltransferase: 104385493, C1GALT1 (104386334); C1GALT1-specific chaperone 1: C1GALT1C1 (104388275).
(3) Thomsen-Friedenreich antigen <=> (Gal)1 (GalNAc)1 (GlcNAc)1 (Ser/Thr)1. UDP-N-acetyl-D-glucosamine + Thomsen-Friedenreich antigen <=> UDP + G00025 (R05912, EC 2.4.1.102). Catalysed by beta-1,3-galactosyl-O-glycosyl-glycoprotein beta-1,6-N-acetylglucosaminyltransferase: GCNT1 (104386291); N-acetylglucosaminyltransferase 3, mucin type: GCNT3 (104385984); beta-1,6-N-acetylglucosaminyltransferase 4: GCNT4 (104395805).
(4) From the product of step 1: Tn antigen <=> (GalNAc)1 (GlcNAc)1 (Ser/Thr)1. Reaction R05909. No gene is listed for this step.
(5) (GalNAc)1 (GlcNAc)1 (Ser/Thr)1 <=> (GalNAc)1 (GlcNAc)2 (Ser/Thr)1. UDP-N-acetyl-D-glucosamine + G00028 <=> UDP + G00029 (R05915, EC 2.4.1.148). Catalysed by N-acetylglucosaminyltransferase 3, mucin type: GCNT3.
(6) From the product of step 1: Tn antigen <=> (GalNAc)1 (GlcNAc)1 (Ser/Thr)1. UDP-N-acetyl-D-glucosamine + Tn antigen <=> UDP + G00031 (R05910, EC 2.4.1.102). Catalysed by beta-1,3-galactosyl-O-glycosyl-glycoprotein beta-1,6-N-acetylglucosaminyltransferase: GCNT1.

Reaction sequence 89:
(1) Acetyl-CoA <=> Acetoacetyl-CoA. Reaction R00238 (ACAT1, ACAT2, 104392324, ACAA2, HADHB, ACAA1), as in step 28 of reaction sequence 2.

Name of this pathway: Metabolic pathways - Chaetura pelagica (chimney swift)
KEGG pathway cpea01100
